Rubisco shunt in Dorea formicigenerans ATCC 27755
Subsystem of Generated by homology with MetaCyc database (JunGeng/Microbiota-D3), a genome-scale metabolic model of Dorea formicigenerans ATCC 27755. It holds 7 reactions and 7 genes.

1. 2,3-bisphosphoglycerate-independent phosphoglycerate mutase;2,3-bisphosphoglycerate-dependent phosphoglycerate mutase;cofactor-independent phosphoglycerate mutase (3PGAREARR-RXN), EC 5.4.2.12
   2-phospho-D-glycerate <-> 3-phospho-D-glycerate  (system)
   Genes: gpmI or NQ560_RS06875

2. enolase;phosphoglycerate enolase;phosphopyruvate hydratase (2PGADEHYDRAT-RXN), EC 4.2.1.11
   2-phospho-D-glycerate <-> phosphoenolpyruvate + H2O  (system)
   Genes: eno

3. pyruvate kinase (PEPDEPHOS-RXN), EC 2.7.1.40
   ADP + phosphoenolpyruvate + H+ -> ATP + pyruvate  (system)
   Genes: pyk

4. transketolase;D-fructose 6-phosphate:D-glyceraldehyde-3-phosphate glycolaldehydetransferase (2TRANSKETO-RXN), EC 2.2.1.1
   D-erythrose 4-phosphate + D-xylulose 5-phosphate <-> beta-D-fructofuranose 6-phosphate + D-glyceraldehyde 3-phosphate  (system)
   Genes: NQ560_RS04500

5. transketolase;sedoheptulose-7-phosphate:D-glyceraldehyde-3-phosphate glycoaldehyde transferase (1TRANSKETO-RXN), EC 2.2.1.1
   Sedoheptulose7-phosphate + D-glyceraldehyde 3-phosphate <-> ribose-5-phosphate + D-xylulose 5-phosphate  (system)
   Genes: NQ560_RS04500

6. ribose-5-phosphate isomerase;ribose-5-phosphate isomerase A;ribose 5-phosphate isomerase (RIB5PISOM-RXN), EC 5.3.1.6
   ribose-5-phosphate <-> D-ribulose 5-phosphate  (system)
   Genes: rpiB

7. ribulose-phosphate 3-epimerase;ribulose phosphate 3-epimerase;pentose-5-phosphate 3-epimerase (RIBULP3EPIM-RXN), EC 5.1.3.1
   D-ribulose 5-phosphate <-> D-xylulose 5-phosphate  (system)
   Genes: rpe

Genes: gpmI, NQ560_RS06875, NQ560_RS04500, eno, rpe, rpiB, pyk